One subsystem of Generated by homology with MetaCyc database (JunGeng/Microbiota-D3), a genome-scale metabolic model of Dorea longicatena DSM 13814: 4 reactions and 5 genes.

1. glucokinase;alpha-D-glucopyranose 6-kinase;ATP:D-glucose 6-phosphotransferase;hexokinase, EC 2.7.1.1, 2.7.1.2
   ATP + D-Glucose -> ADP + D-glucose-6-phosphate + H+  (system)
   Genes: NQ508_RS04130 [WP_006426237.1] or NQ508_RS09970 [WP_044920125.1]
   Rhea 17825; KEGG R01786, R00299

2. phosphohexose isomerase;phosphoglucose isomerase;glucose-6-phosphate isomerase;Glucose-6-phosphate isomerase;glucose 6-phosphate isomerase, EC 5.3.1.9
   D-glucose-6-phosphate <-> beta-D-fructofuranose 6-phosphate  (system)
   Genes: NQ508_RS12605 [WP_006428043.1]
   Rhea 11819; KEGG R00771

3. 6-phosphofructokinase;6-phosphofructose kinase, EC 2.7.1.11
   ATP + beta-D-fructofuranose 6-phosphate -> ADP + beta-D-fructose 1,6-bisphosphate + H+  (system)
   Genes: pfkA [WP_006426915.1]
   Rhea 16110; KEGG R00756

4. fructose-bisphosphate aldolase;fructose-1,6-bisphosphate aldolase;D-fructose-1,6-bisphosphate D-glyceraldehyde-3-phosphate-lyase (glycerone-phosphate-forming);fructose bisphosphate aldolase;D-fructose 1,6-bisphosphate aldolase, EC 4.1.2.13
   beta-D-fructose 1,6-bisphosphate <-> glycerone phosphate + D-glyceraldehyde 3-phosphate  (system)
   Genes: fba [WP_006428188.1]
   Rhea 14732; KEGG R01068

Subsystem: 1,3-propanediol biosynthesis (engineered)